One subsystem of SRR9275264.asm1 (Gibbons-Lab/2021_microbiome_course_data), a genome-scale metabolic model of an organism or community that the file does not name: 7 reactions and 12 genes.
The model file names no subsystems; reactions are grouped by the subsystem or pathway that their identifiers have in BiGG, VMH, KEGG or MetaCyc, so a group may be only a fragment of its pathway.

1. UDP N acetylglucosamine diphosphorylase, EC 2.7.7.23
   N-Acetyl-D-glucosamine 1-phosphate + H+ + UTP <-> Diphosphate + UDP-N-acetyl-D-galactosamine  (cytosol)
   Genes: k141_37_10

2. Glutamine synthetase, EC 6.3.1.2
   ATP + L-Glutamate + Ammonium -> ADP + L-Glutamine + H+ + Phosphate  (cytosol)
   Genes: k141_37_118 or k141_51_150

3. Glutaminase, EC 1.4.1.13, 1.4.7.1, 3.5.1.2, 3.5.1.38, 4.3.3.6, 6.3.4.2, 6.3.5.2, 6.3.5.4, 6.3.5.5
   L-Glutamine + H2O -> L-Glutamate + Ammonium  (cytosol)
   Genes: k141_18_59 or k141_18_60 or k141_37_186 or k141_3_11 or k141_46_3

4. Glutamate dehydrogenase  NAD, EC 1.4.1.2, 1.4.1.3, 1.4.1.4
   L-Glutamate + H2O + Nicotinamide adenine dinucleotide <-> 2-Oxoglutarate + H+ + Nicotinamide adenine dinucleotide - reduced + Ammonium  (cytosol)
   Genes: k141_14_82

5. Glutamate dehydrogenase (NADP), EC 1.4.1.13, 1.4.1.3, 1.4.1.4
   L-Glutamate + H2O + Nicotinamide adenine dinucleotide phosphate <-> 2-Oxoglutarate + H+ + Nicotinamide adenine dinucleotide phosphate - reduced + Ammonium  (cytosol)
   Genes: k141_14_82 or (k141_32_3 and k141_3_10)

6. Glutamate synthase  NADH2, EC 1.4.1.14
   2-Oxoglutarate + L-Glutamine + H+ + Nicotinamide adenine dinucleotide - reduced -> 2 L-Glutamate + Nicotinamide adenine dinucleotide  (cytosol)
   Genes: k141_3_10 or k141_3_11 or k141_44_5 or (k141_3_10 and k141_3_11)

7. Glutamate synthase (NADPH), EC 1.4.1.13
   2-Oxoglutarate + L-Glutamine + H+ + Nicotinamide adenine dinucleotide phosphate - reduced -> 2 L-Glutamate + Nicotinamide adenine dinucleotide phosphate  (cytosol)
   Genes: k141_3_10 or k141_3_11 or k141_44_5 or (k141_32_3 and k141_3_10) or (k141_3_10 and k141_3_11)

Subsystem: Glutamate metabolism